One subsystem of AGORA2 Bacillus subtilis subsp subtilis str JH642, a genome-scale metabolic model of Bacillus subtilis subsp subtilis str JH642, version 2.01: 4 reactions and 6 genes.

1. (5-Glutamyl)-peptide:amino-acid 5-glutamyltransferase, EC 2.3.2.2
   L-3-Cyanoalanine + L-glutamate + H+ <=> gamma-Glutamyl-beta-cyanoalanine + H2O  (cytosol)
   Genes: JH642_RS19505 or JH642_RS10115

2. (5-Glutamyl)-peptide:amino-acid 5-glutamyltransferase, EC 2.3.2.2
   L-3-Cyanoalanine + L-glutamate + 2 H+ => gamma-Glutamyl-3-aminopropiononitrile + CO2 + H2O  (cytosol)
   Genes: JH642_RS10115 or JH642_RS19505

3. Alanyl Aminopeptidase (Cys-Gly), EC 3.4.11.1, 3.4.11.2, 3.4.11.23, 3.4.13.-, 3.4.13.18
   L-cysteinylglycine + H2O => L-cysteine + Glycine  (cytosol)
   Genes: (JH642_RS04305 or JH642_RS00840) or JH642_RS17400 or JH642_RS13340

4. Gamma-glutamyltransferase, EC 2.3.2.2
   L-cysteinylglycine + L-glutamate => Reduced glutathione + H2O  (cytosol)
   Genes: JH642_RS10115 or JH642_RS19505

Genes: JH642_RS19505, JH642_RS10115, JH642_RS04305, JH642_RS00840, JH642_RS17400, JH642_RS13340

Subsystem: Glutathione metabolism